Biosynthesis of nucleotide sugars - Streptococcus agalactiae 2-22 (serotype Ib)
KEGG pathway sagl01250
Organism: Streptococcus agalactiae 2-22 (serotype Ib) (Prokaryotes > Bacteria > Bacilli > Streptococcus)
The steps and any description are KEGG's general ones. This genome's genes are matched to them by orthology.
Class: Pathway map

## UDP-MurNAc biosynthesis, Fru-6P => UDP-MurNAc (module M00995, complete in this genome)
1. D-Fructose 6-phosphate => D-Glucosamine 6-phosphate. L-Glutamine + D-Fructose 6-phosphate <=> L-Glutamate + D-Glucosamine 6-phosphate (R00768, EC 2.6.1.16). Catalysed by glutamine---fructose-6-phosphate transaminase (isomerizing): glmS (GBS222_0788).
2. D-Glucosamine 6-phosphate => alpha-D-Glucosamine 1-phosphate. alpha-D-Glucosamine 1-phosphate <=> D-Glucosamine 6-phosphate (R02060, EC 5.4.2.10). Catalysed by phosphoglucosamine mutase: glmM (GBS222_0758).
3. alpha-D-Glucosamine 1-phosphate => N-Acetyl-alpha-D-glucosamine 1-phosphate. Acetyl-CoA + alpha-D-Glucosamine 1-phosphate <=> CoA + N-Acetyl-alpha-D-glucosamine 1-phosphate (R05332, EC 2.3.1.157). Catalysed by bifunctional UDP-N-acetylglucosamine pyrophosphorylase / glucosamine-1-phosphate N-acetyltransferase: glmU (GBS222_1276).
4. N-Acetyl-alpha-D-glucosamine 1-phosphate => UDP-N-acetyl-alpha-D-glucosamine. UTP + N-Acetyl-alpha-D-glucosamine 1-phosphate <=> Diphosphate + UDP-N-acetyl-alpha-D-glucosamine (R00416, EC 2.7.7.23). Catalysed by bifunctional UDP-N-acetylglucosamine pyrophosphorylase / glucosamine-1-phosphate N-acetyltransferase: glmU.
5. UDP-N-acetyl-alpha-D-glucosamine => UDP-N-acetyl-3-(1-carboxyvinyl)-D-glucosamine. Phosphoenolpyruvate + UDP-N-acetyl-alpha-D-glucosamine <=> UDP-N-acetyl-3-(1-carboxyvinyl)-D-glucosamine + Orthophosphate (R00660, EC 2.5.1.7). Catalysed by UDP-N-acetylglucosamine 1-carboxyvinyltransferase: murA (GBS222_0714), murA (GBS222_0737).
6. UDP-N-acetyl-3-(1-carboxyvinyl)-D-glucosamine => UDP-N-acetylmuramate. UDP-N-acetylmuramate + NAD+ <=> UDP-N-acetyl-3-(1-carboxyvinyl)-D-glucosamine + NADH + H+ (R03191, EC 1.3.1.98). Catalysed by UDP-N-acetylmuramate dehydrogenase: murB (GBS222_0943). Alternatively: UDP-N-acetylmuramate + NADP+ <=> UDP-N-acetyl-3-(1-carboxyvinyl)-D-glucosamine + NADPH + H+ (R03192, EC 1.3.1.98). Catalysed by UDP-N-acetylmuramate dehydrogenase: murB.

## dTDP-L-Rha biosynthesis, Glc-1P => dTDP-L-Rha (module M00793, complete in this genome)
1. D-Glucose 1-phosphate => dTDP-glucose. dTTP + D-Glucose 1-phosphate <=> Diphosphate + dTDP-glucose (R02328, EC 2.7.7.24). Catalysed by glucose-1-phosphate thymidylyltransferase: rfbA (GBS222_1029).
2. dTDP-glucose => dTDP-4-oxo-6-deoxy-D-glucose. dTDP-glucose <=> dTDP-4-oxo-6-deoxy-D-glucose + H2O (R06513, EC 4.2.1.46). Catalysed by dTDP-glucose 4,6-dehydratase: rfbB (GBS222_1027).
3. dTDP-4-oxo-6-deoxy-D-glucose <=> dTDP-4-dehydro-beta-L-rhamnose (R06514, EC 5.1.3.13). Catalysed by dTDP-4-dehydrorhamnose 3,5-epimerase: rmlC (GBS222_1028).
4. dTDP-4-dehydro-beta-L-rhamnose => dTDP-L-rhamnose. dTDP-L-rhamnose + NADP+ <=> dTDP-4-dehydro-beta-L-rhamnose + NADPH + H+ (R02777, EC 1.1.1.133). Catalysed by dTDP-4-dehydrorhamnose reductase: rfbD (GBS222_1174).

## CMP-Neu5Ac biosynthesis, bacteria, UDP-GlcNAc => CMP-Neu5Ac (module M00922, complete in this genome)
1. UDP-N-acetyl-alpha-D-glucosamine => N-Acetyl-D-mannosamine. UDP-N-acetyl-alpha-D-glucosamine + H2O <=> N-Acetyl-D-mannosamine + UDP (R00414, EC 3.2.1.183). Catalysed by UDP-N-acetylglucosamine 2-epimerase (hydrolysing): neuC (GBS222_0992).
2. N-Acetyl-D-mannosamine => N-Acetylneuraminate. N-Acetylneuraminate + Orthophosphate <=> N-Acetyl-D-mannosamine + Phosphoenolpyruvate + H2O (R01804, EC 2.5.1.56). Catalysed by N-acetylneuraminate synthase: neuB (GBS222_0993).
3. N-Acetylneuraminate <=> CMP-N-acetylneuraminate. CTP + N-Acetylneuraminate <=> Diphosphate + CMP-N-acetylneuraminate (R01117, EC 2.7.7.43). Catalysed by N-acylneuraminate cytidylyltransferase: neuA (GBS222_0990).

## UDP-Glc biosynthesis, Glc => UDP-Glc (module M00549, partly present)
1. alpha-D-Glucose => alpha-D-Glucose 6-phosphate. Reaction R01786 or R02189. No gene is listed for this step.
2. alpha-D-Glucose 6-phosphate => D-Glucose 1-phosphate. D-Glucose 1-phosphate <=> alpha-D-Glucose 6-phosphate (R00959, EC 5.4.2.2). Catalysed by phosphoglucomutase: GBS222_0470, GBS222_0892.
3. D-Glucose 1-phosphate => UDP-glucose. UTP + D-Glucose 1-phosphate <=> Diphosphate + UDP-glucose (R00289, EC 2.7.7.9). Catalysed by UTP--glucose-1-phosphate uridylyltransferase: galU (GBS222_0160).

## Further reactions
- N-Acetyl-D-mannosamine 6-phosphate => N-Acetylneuraminate 9-phosphate. N-Acetylneuraminate 9-phosphate + Orthophosphate <=> N-Acetyl-D-mannosamine 6-phosphate + Phosphoenolpyruvate + H2O (R04435, EC 2.5.1.56). Catalysed by N-acetylneuraminate synthase: neuB.
- D-Fructose 6-phosphate <=> D-Mannose 6-phosphate. D-Mannose 6-phosphate <=> D-Fructose 6-phosphate (R00772, EC 5.3.1.8). Catalysed by mannose-6-phosphate isomerase: manA (GBS222_1414).
- alpha-D-Galactose 1-phosphate => UDP-alpha-D-galactose. UDP-glucose + alpha-D-Galactose 1-phosphate <=> D-Glucose 1-phosphate + UDP-alpha-D-galactose (R00955, EC 2.7.7.12). Catalysed by UDPglucose--hexose-1-phosphate uridylyltransferase: galT (GBS222_0411).
- UDP-glucose <=> UDP-alpha-D-galactose (R00291, EC 5.1.3.2). Catalysed by UDP-glucose 4-epimerase: galE (GBS222_1583).
- D-Glucose 1-phosphate => ADP-glucose. ATP + D-Glucose 1-phosphate <=> Diphosphate + ADP-glucose (R00948, EC 2.7.7.27). Catalysed by glucose-1-phosphate adenylyltransferase: glgC (GBS222_0725).
- alpha-D-Glucose 6-phosphate <=> D-Fructose 6-phosphate (R13199, EC 5.3.1.9). Catalysed by glucose-6-phosphate isomerase: pgi (GBS222_0156).
- D-Fructose => D-Fructose 6-phosphate. ATP + D-Fructose <=> ADP + D-Fructose 6-phosphate (R00760, EC 2.7.1.4). Catalysed by fructokinase: scrK (GBS222_1415).

## Modules complete in this genome
- dTDP-L-Rha biosynthesis, Glc-1P => dTDP-L-Rha (M00793)
- CMP-Neu5Ac biosynthesis, bacteria, UDP-GlcNAc => CMP-Neu5Ac (M00922)
- UDP-GlcNAc biosynthesis, prokaryotes, Fru-6P => UDP-GlcNAc (M00909)
- UDP-MurNAc biosynthesis, Fru-6P => UDP-MurNAc (M00995)
